Cardiolipin Biosynthesis CL(i-13:0/a-15:0/a-15:0/i-19:0) (SMP0055635, PW056552)

Organism: Homo sapiens
Category: Disease

Reactions:
1. NADH + Dihydroxyacetone phosphate + Hydrogen Ion => NAD + Glycerol 3-phosphate; catalysed by Glycerol-3-phosphate dehydrogenase [NAD(+)], cytoplasmic (GPD1)
2. Isotridecanoyl-CoA + Glycerol 3-phosphate => Coenzyme A + LPA(i-13:0/0:0); catalysed by Glycerol-3-phosphate acyltransferase 1, mitochondrial (GPAM)
3. LPA(i-13:0/0:0) + Anteisopentadecanoyl-CoA => Coenzyme A + PA(i-13:0/a-15:0); catalysed by 1-acyl-sn-glycerol-3-phosphate acyltransferase epsilon (AGPAT5)
4. Cytidine triphosphate + PA(i-13:0/a-15:0) => CDP-DG(i-13:0/a-15:0) + Pyrophosphate; catalysed by Phosphatidate cytidylyltransferase 2 (CDS2); EC 2.7.7.41
5. CDP-DG(i-13:0/a-15:0) + Glycerol 3-phosphate => PGP(i-13:0/a-15:0) + Cytidine monophosphate; catalysed by CDP-diacylglycerol--glycerol-3-phosphate 3-phosphatidyltransferase, mitochondrial (PGS1); EC 2.7.8.5
6. PGP(i-13:0/a-15:0) + Water => PG(i-13:0/a-15:0) + Phosphate; catalysed by Phosphatidylglycerophosphatase and protein-tyrosine phosphatase 1 (PTPMT1)
7. PG(i-13:0/a-15:0) + CDP-DG(a-15:0/i-19:0) => Cytidine monophosphate + CL(i-13:0/a-15:0/a-15:0/i-19:0); catalysed by Cardiolipin synthase (CRLS1)

Linked pathways:
Glycolysis via Dihydroxyacetone phosphate

Proteins:
Phosphatidate cytidylyltransferase 2 (CDS2, O95674); Cardiolipin synthase (CRLS1, Q9UJA2); CDP-diacylglycerol--glycerol-3-phosphate 3-phosphatidyltransferase, mitochondrial (PGS1, Q32NB8); Glycerol-3-phosphate acyltransferase 1, mitochondrial (GPAM, Q9HCL2); Glycerol-3-phosphate dehydrogenase [NAD(+)], cytoplasmic (GPD1, P21695); Phosphatidylglycerophosphatase and protein-tyrosine phosphatase 1 (PTPMT1, Q8WUK0); 1-acyl-sn-glycerol-3-phosphate acyltransferase epsilon (AGPAT5, Q9NUQ2)

Metabolites:
Anteisopentadecanoyl-CoA; CDP-DG(a-15:0/i-19:0); CDP-DG(i-13:0/a-15:0); CL(i-13:0/a-15:0/a-15:0/i-19:0); Coenzyme A; Cytidine monophosphate; Cytidine triphosphate; Dihydroxyacetone phosphate; Glycerol 3-phosphate; Hydrogen Ion; Isotridecanoyl-CoA; LPA(i-13:0/0:0); NAD; NADH; PA(i-13:0/a-15:0); PG(i-13:0/a-15:0); PGP(i-13:0/a-15:0); Phosphate; Pyrophosphate; Water

Description:
Cardiolipin (CL) is an important component of the inner mitochondrial membrane where it constitutes about 20% of the total lipid composition. It is essential for the optimal function of numerous enzymes that are involved in mitochondrial energy metabolism. (Wikipedia) Cardiolipin biosynthesis occurs mainly in the mitochondria, but there also exists an alternative synthesis route for CDP-diacylglycerol that takes place in the endoplasmic reticulum. This second route may supplement this pathway. All membrane-localized enzymes are coloured dark green in the image. First, dihydroxyacetone phosphate (or glycerone phosphate) from glycolysis is used by the cytosolic enzyme glycerol-3-phosphate dehydrogenase [NAD(+)] to synthesize sn-glycerol 3-phosphate. Second, the mitochondrial outer membrane enzyme glycerol-3-phosphate acyltransferase esterifies an acyl-group to the sn-1 position of sn-glycerol 3-phosphate to form 1-acyl-sn-glycerol 3-phosphate (lysophosphatidic acid or LPA). Third, the enzyme 1-acyl-sn-glycerol-3-phosphate acyltransferase converts LPA into phosphatidic acid (PA or 1,2-diacyl-sn-glycerol 3-phosphate) by esterifying an acyl-group to the sn-2 position of the glycerol backbone. PA is then transferred to the inner mitochondrial membrane to continue cardiolipin synthesis. Fourth, magnesium-dependent phosphatidate cytidylyltransferase catalyzes the conversion of PA into CDP-diacylglycerol. Fifth, CDP-diacylglycerol--glycerol-3-phosphate 3-phosphatidyltransferase synthesizes phosphatidylglycerophosphate (PGP). Sixth, phosphatidylglycerophosphatase and protein-tyrosine phosphatase dephosphorylates PGP to form phosphatidylglycerol (PG). Last, cardiolipin synthase catalyzes the synthesis of cardiolipin by transferring a phosphatidyl group from a second CDP-diacylglycerol to PG. It requires a divalent metal cation cofactor. Newly synthesized cardiolipins undergo remodeling, a process carried out by the enzyme tafazzin. A mutated tafazzin gene disrupts this post-synthetic remodeling and causes Barth syndrome (BTHS), an X-linked human disease (PMID: 16973164). BTHS patients seem to lack acyl specificity and consequently, many potential cardiolipin species can exist (PMID: 16226238).

References:
PMID 16678169, PMID 21173190, PMID 22409430, PMID 18238778, PMID 16460752, PMID 24549054, PMID 7772607, PMID 14702039, PMID 17974005